A KEGG organism pathway
Organism: Rickettsia prowazekii Breinl (Prokaryotes > Bacteria > Alphaproteobacteria > Rickettsia)
The steps and any description are KEGG's general ones. This genome's genes are matched to them by orthology.

[Reactions]
Propenoyl-CoA <=> 3-Hydroxypropionyl-CoA. 3-Hydroxypropionyl-CoA <=> Propenoyl-CoA + H2O (R03045, EC 4.2.1.17). Catalysed by 3-hydroxyacyl-CoA dehydrogenase / enoyl-CoA hydratase / 3-hydroxybutyryl-CoA epimerase: H375_560.
Propanoyl-CoA => (S)-Methylmalonyl-CoA. ATP + Propanoyl-CoA + HCO3- <=> ADP + Orthophosphate + (S)-Methylmalonyl-CoA (R01859, EC 6.4.1.3). Catalysed by propionyl-CoA carboxylase alpha subunit: H375_9160; propionyl-CoA carboxylase beta subunit: H375_9150.
(Z)-But-2-ene-1,2,3-tricarboxylate <=> (2S,3R)-3-Hydroxybutane-1,2,3-tricarboxylate. (2S,3R)-3-Hydroxybutane-1,2,3-tricarboxylate <=> (Z)-But-2-ene-1,2,3-tricarboxylate + H2O (R04425, EC 4.2.1.99). Catalysed by aconitate hydratase A / 2-methylisocitrate dehydratase: H375_7240.
Propanoyl phosphate <=> Propanoyl-CoA. Propanoyl-CoA + Orthophosphate <=> Propanoyl phosphate + CoA (R00921, EC 2.3.1.8). Catalysed by phosphate acetyltransferase: H375_5200.
Enzyme N6-(dihydrolipoyl)lysine => Enzyme N6-(lipoyl)lysine. Enzyme N6-(dihydrolipoyl)lysine + NAD+ <=> Enzyme N6-(lipoyl)lysine + NADH + H+ (R07618, EC 1.8.1.4). Catalysed by dihydrolipoyl dehydrogenase: H375_7180.
Propanoate <=> Propanoyl phosphate. ATP + Propanoate <=> ADP + Propanoyl phosphate (R01353, EC 2.7.2.1). Catalysed by acetate kinase: H375_5190.
Succinate <=> Succinyl-CoA. ATP + Succinate + CoA <=> ADP + Orthophosphate + Succinyl-CoA (R00405, EC 6.2.1.5). Catalysed by succinyl-CoA synthetase alpha subunit: H375_1770; succinyl-CoA synthetase beta subunit: H375_1760.

This pathway is Propanoate metabolism - Rickettsia prowazekii Breinl.
KEGG pathway rpl00640
Class: Metabolism > Carbohydrate metabolism
